One subsystem of 2702.332 (emmamglass/bacterialvaginosis_interactions), a genome-scale metabolic model of Gardnerella vaginalis: 3 reactions and 5 genes.
The model file names no subsystems; reactions are grouped by the subsystem or pathway that their identifiers have in BiGG, VMH, KEGG or MetaCyc, so a group may be only a fragment of its pathway.
Identifiers like gva:HMPREF0424_1119 are KEGG genes, often of other species, which seem to stand in for this genome's matching genes.

- UDP-glucose <=> UDP-galactose in the cytosol. 4-epimerase (EC 5.1.3.2), encoded by gva:HMPREF0424_1119.
- UDP-galactose <=> UDP-D-galacto-1,4-furanose in the cytosol. UDP-D-galactopyranose furanomutase (EC 5.4.99.9), encoded by gva:HMPREF0424_1179 or lacy:A4V08_23345.
- Sucrose + H2O <=> D-Fructose + ALPHA-D-GLUCOSE in the cytosol. Sucrose Alpha-Glucohydrolase (EC 3.2.1.10, 3.2.1.20, 3.2.1.26), encoded by gva:HMPREF0424_1332 or gwc:GWCH70_0704.

Genes: gva:HMPREF0424_1119, gva:HMPREF0424_1332, gwc:GWCH70_0704, gva:HMPREF0424_1179, lacy:A4V08_23345

Subsystem: Galactose metabolism